Peptide metabolism in Ruminiclostridium nov ERR1022440
Subsystem of AGORA2 Ruminiclostridium nov ERR1022440, a genome-scale metabolic model of Ruminiclostridium nov ERR1022440, version 2.01. It holds 18 reactions and 2 genes.

- L-alanyl-L-aspartate + Water <-> L-alanine + L-aspartate in the cytosol. Hydrolysis of L-alanyl-L-aspartate (EC 3.4.11.23), encoded by ERR1022440.contigs.RAST.CDS.2508 or ERR1022440.contigs.RAST.CDS.536.
- L-alanyl-L-glutamine + Water <-> L-alanine + L-glutamine in the cytosol. Hydrolysis of L-alanyl-L-glutamine (EC 3.4.11.23), encoded by ERR1022440.contigs.RAST.CDS.2508 or ERR1022440.contigs.RAST.CDS.536.
- L-alanyl-L-glutamate + Water <-> L-alanine + L-glutamate in the cytosol. Hydrolysis of L-alanyl-L-glutamate (EC 3.4.11.23), encoded by ERR1022440.contigs.RAST.CDS.2508 or ERR1022440.contigs.RAST.CDS.536.
- L-alanylglycine + Water <-> L-alanine + Glycine in the cytosol. Hydrolysis of L-alanylglycine (EC 3.4.11.23), encoded by ERR1022440.contigs.RAST.CDS.2508 or ERR1022440.contigs.RAST.CDS.536.
- L-alanyl-L-histidine + Water <-> L-alanine + L-histidine in the cytosol. Hydrolysis of L-alanyl-L-histidine (EC 3.4.11.23), encoded by ERR1022440.contigs.RAST.CDS.2508 or ERR1022440.contigs.RAST.CDS.536.
- L-alanyl-L-leucine + Water <-> L-alanine + L-leucine in the cytosol. Hydrolysis of L-alanyl-L-leucine (EC 3.4.11.23), encoded by ERR1022440.contigs.RAST.CDS.2508 or ERR1022440.contigs.RAST.CDS.536.
- L-alanyl-L-threonine + Water <-> L-alanine + L-threonine in the cytosol. Hydrolysis of L-alanyl-L-threonine (EC 3.4.11.23), encoded by ERR1022440.contigs.RAST.CDS.2508 or ERR1022440.contigs.RAST.CDS.536.
- Water + L-methionyl-L-alanine <-> L-alanine + L-methionine in the cytosol. Hydrolysis of L-methionyl-L-alanine (EC 3.4.11.23), encoded by ERR1022440.contigs.RAST.CDS.2508 or ERR1022440.contigs.RAST.CDS.536.
- Glycyl-L-methionine + Water <-> Glycine + L-methionine in the cytosol. Hydrolysis of Glycyl-L-methionine (EC 3.4.11.23), encoded by ERR1022440.contigs.RAST.CDS.2508 or ERR1022440.contigs.RAST.CDS.536.
- Glycyl-L-asparagine + Water <-> L-asparagine + Glycine in the cytosol. Hydrolysis of Glycyl-L-asparagine (EC 3.4.11.23), encoded by ERR1022440.contigs.RAST.CDS.2508 or ERR1022440.contigs.RAST.CDS.536.
- Glycyl-L-aspartate + Water <-> L-aspartate + Glycine in the cytosol. Hydrolysis of Glycyl-L-aspartate (EC 3.4.11.23), encoded by ERR1022440.contigs.RAST.CDS.2508 or ERR1022440.contigs.RAST.CDS.536.
- Glycyl-L-glutamine + Water <-> L-glutamine + Glycine in the cytosol. Hydrolysis of Glycyl-L-glutamine (EC 3.4.11.23), encoded by ERR1022440.contigs.RAST.CDS.2508 or ERR1022440.contigs.RAST.CDS.536.
- Glycyl-L-glutamate + Water <-> L-glutamate + Glycine in the cytosol. Hydrolysis of Glycyl-L-glutamate (EC 3.4.11.23), encoded by ERR1022440.contigs.RAST.CDS.2508 or ERR1022440.contigs.RAST.CDS.536.
- Glycylleucine + Water <-> Glycine + L-leucine in the cytosol. Hydrolysis of Glycylleucine (EC 3.4.11.2), encoded by ERR1022440.contigs.RAST.CDS.2508 or ERR1022440.contigs.RAST.CDS.536.
- Glycylphenylalanine + Water <-> Glycine + L-phenylalanine in the cytosol. Hydrolysis of Glycylphenylalanine (EC 3.4.11.2), encoded by ERR1022440.contigs.RAST.CDS.2508 or ERR1022440.contigs.RAST.CDS.536.
- Glycylproline + Water <-> Glycine + L-proline in the cytosol. Hydrolysis of Prolylglycine (EC 3.4.13.18), encoded by ERR1022440.contigs.RAST.CDS.2508 or ERR1022440.contigs.RAST.CDS.536.
- Glycyl-L-tyrosine + Water <-> Glycine + L-tyrosine in the cytosol. Hydrolysis of Glycyl-L-tyrosine (EC 3.4.11.23), encoded by ERR1022440.contigs.RAST.CDS.2508 or ERR1022440.contigs.RAST.CDS.536.
- Gly-Cys + Water -> L-cysteine + Glycine in the cytosol. Gly-Cys aminopeptidase, encoded by ERR1022440.contigs.RAST.CDS.2508 or ERR1022440.contigs.RAST.CDS.536.